Histidine metabolism in Escherichia coli DEC7C
Subsystem of AGORA2 Escherichia coli DEC7C, a genome-scale metabolic model of Escherichia coli DEC7C, version 2.01. It holds 16 reactions and 18 genes.

1. ATP phosphoribosyltransferase, EC 2.4.2.17
   ATP + 5-Phospho-alpha-D-ribose 1-diphosphate -> Diphosphate + 1-(5-Phosphoribosyl)-ATP  (cytosol)
   Genes: 868167.3.2398_1.peg

2. phosphoribosyl-ATP pyrophosphatase, EC 3.6.1.31
   Water + 1-(5-Phosphoribosyl)-ATP -> proton + Diphosphate + 1-(5-Phosphoribosyl)-AMP  (cytosol)
   Genes: 868167.3.2405_5_4.peg

3. phosphoribosyl-AMP cyclohydrolase, EC 3.5.4.19
   Water + 1-(5-Phosphoribosyl)-AMP -> 1-(5-Phosphoribosyl)-5-[(5-phosphoribosylamino)methylideneamino]imidazole-4-carboxamide  (cytosol)
   Genes: 868167.3.2405_5_4.peg

4. 1-(5-phosphoribosyl)-5-[(5-phosphoribosylamino)methylideneamino)imidazole-4-carboxamide isomerase, EC 5.3.1.16
   1-(5-Phosphoribosyl)-5-[(5-phosphoribosylamino)methylideneamino]imidazole-4-carboxamide <-> 5-[(5-phospho-1-deoxyribulos-1-ylamino)methylideneamino]-1-(5-phosphoribosyl)imidazole-4-carboxamide  (cytosol)
   Genes: 868167.3.2403_6.peg

5. Imidazole-glycerol-3-phosphate synthase, EC 2.4.2.-
   L-glutamine + 5-[(5-phospho-1-deoxyribulos-1-ylamino)methylideneamino]-1-(5-phosphoribosyl)imidazole-4-carboxamide -> 5-Amino-1-(5-Phospho-D-ribosyl)imidazole-4-carboxamide + D-erythro-1-(Imidazol-4-yl)glycerol 3-phosphate + L-glutamate + proton  (cytosol)
   Genes: 868167.3.2402_7.peg

6. imidazoleglycerol-phosphate dehydratase, EC 4.2.1.19
   D-erythro-1-(Imidazol-4-yl)glycerol 3-phosphate -> Water + 3-(Imidazol-4-yl)-2-oxopropyl phosphate  (cytosol)
   Genes: 868167.3.2401_11_8.peg

7. Histidinol-phosphate aminotransferase (EC 2.6.1.9)
   2-Oxoglutarate + L-Histidinol phosphate <-> L-glutamate + 3-(Imidazol-4-yl)-2-oxopropyl phosphate  (cytosol)
   Genes: 868167.3.2400_9.peg

8. formimidoylglutamase, EC 3.5.3.8
   N-Formimidoyl-L-glutamate + Water + proton -> Formamide + L-glutamate  (cytosol)
   Genes: ECDEC7C_RS02730

9. histidinol-phosphatase, EC 3.1.3.15
   Water + L-Histidinol phosphate -> L-Histidinol + hydrogenphosphate  (cytosol)
   Genes: 868167.3.2401_11_8.peg

10. histidinol dehydrogenase, EC 1.1.1.23
   Water + L-Histidinol + 2 Nicotinamide adenine dinucleotide -> 3 proton + L-histidine + 2 Nicotinamide adenine dinucleotide - reduced  (cytosol)
   Genes: 868167.3.2399_15.peg

11. Histidine Decarboxylase, EC 4.1.1.22, 4.1.1.28
   proton + L-histidine -> Carbon dioxide + Histamine  (cytosol)
   Genes: ECDEC7C_RS03015 or WP_001005579.1

12. L-histidinol:NAD+ oxidoreductase
   L-Histidinol + Nicotinamide adenine dinucleotide <-> proton + L-Histidinal + Nicotinamide adenine dinucleotide - reduced  (cytosol)
   Genes: (WP_000009581.1 or ECDEC7C_RS13015) or (WP_000009581.1 or ECDEC7C_RS13015)

13. L-histidinal:NAD+ oxidoreductase
   Water + L-Histidinal + Nicotinamide adenine dinucleotide -> 2 proton + L-histidine + Nicotinamide adenine dinucleotide - reduced  (cytosol)
   Genes: (ECDEC7C_RS13015 or WP_000009581.1) or (WP_000009581.1 or ECDEC7C_RS13015)

14. Imidazole Acetaldeyde Dehydrogenase, EC 1.2.1.3
   Water + imidazole-4-acetaldehyde + Nicotinamide adenine dinucleotide -> 2 proton + imidazol-4-ylacetate + Nicotinamide adenine dinucleotide - reduced  (cytosol)
   Genes: WP_000153502.1 or WP_000183978.1 or WP_001075711.1 or WP_000115944.1

15. iad[c] amidohydrolase, EC 3.5.1.4
   Water + Indole-3-acetamide -> indole-3-acetate + Ammonium  (cytosol)
   Genes: ECDEC7C_RS22350

16. N-Formyl-L-aspartate amidohydrolase
   Water + N-Formyl-L-aspartate <-> L-aspartate + Formate  (cytosol)
   Genes: ECDEC7C_RS14570